One subsystem of Path2Models BMID000000142712, a genome-scale metabolic model of Chlamydia trachomatis A/363: 26 reactions and 42 genes.
The model assigns no subsystems; reactions are grouped by the KEGG pathway of their KEGG reaction, so a group may be only a fragment of its pathway. Arrows are two-way because the pipeline did not curate directions.

reaction | equation | compartment | EC | gene rule | PMID
10-Formyltetrahydrofolate:L-methionyl-tRNA N-formyltransferase | (6S)-5,6,7,8-tetrahydrofolate + N-formylmethionyl-tRNA(fMet) ⇌ 10-formyltetrahydrofolate(2-) + Met-tRNA(Met) | intracellular | 2.1.2.9 | A363_00571 | -
L-Methionine:tRNAMet ligase (AMP-forming) | H(+) + diphosphate(3-) + AMP + Met-tRNA(Met) ⇌ ATP + L-methionine zwitterion + tRNA(Met) | intracellular | 6.1.1.10 | A363_00034 or MetaCyc_GJU4_33_MONOMER | -
L-Cysteine:tRNA(Cys) ligase (AMP-forming) | H(+) + ATP + L-cysteine zwitterion + tRNA(Cys) ⇌ diphosphate(3-) + AMP + L-cysteinyl-tRNA(Cys) | intracellular | 6.1.1.16 | A363_00844 or MetaCyc_GJU4_831_MONOMER | -
L-glutamate:tRNA(Glu) ligase (AMP-forming) | ATP + L-glutamate + tRNA(Glu) ⇌ diphosphate(3-) + AMP + L-glutamyl-tRNA(Glu) | intracellular | 6.1.1.17, 6.1.1.24 | A363_00479 or MetaCyc_GJU4_472_MONOMER | -
Glu-tRNA(Gln):L-glutamine amido-ligase(ADP-forming) | H2O + ATP + L-glutamine zwitterion + L-glutamyl-tRNA(Glu) ⇌ 2 H(+) + ADP + L-glutamate + Gln-tRNA(Gln) + phosphate | intracellular | 6.3.5.7 | A363_00003 or A363_00004 or A363_00005 or MetaCyc_GJU4_3_MONOMER | -
L-Glutamine:tRNA(Gln) ligase (AMP-forming) | H(+) + diphosphate(3-) + AMP + Gln-tRNA(Gln) ⇌ ATP + L-glutamine zwitterion + tRNA(Gln) | intracellular | 6.1.1.18 | - | -
Asp-tRNA(Asn):L-glutamine amido-ligase (ADP-forming) | H2O + ATP + L-glutamine zwitterion + L-aspartyl-tRNA(Asn) ⇌ 2 H(+) + ADP + L-glutamate + Asn-tRNA(Asn) + phosphate | intracellular | 6.3.5.6 | A363_00003 or A363_00004 or A363_00005 or MetaCyc_GJU4_3_MONOMER | -
L-Asparagine:tRNA(Asn) ligase (AMP-forming) | H(+) + diphosphate(3-) + AMP + Asn-tRNA(Asn) ⇌ L-asparagine zwitterion + ATP + tRNA(Asn) | intracellular | 6.1.1.22 | - | -
L-Aspartate:tRNAAsp ligase (AMP-forming) | ATP + L-aspartate(1-) + tRNA(Asn) ⇌ diphosphate(3-) + AMP + L-aspartyl-tRNA(Asn) | intracellular | 6.1.1.-, 6.1.1.23 | - | -
L-Aspartate:tRNA(Asp) ligase (AMP-forming) | ATP + L-aspartate(1-) + tRNA(Asp) ⇌ diphosphate(3-) + AMP + L-aspartyl-tRNA(Asn) | intracellular | 6.1.1.12, 6.1.1.23 | A363_00584 or MetaCyc_GJU4_573_MONOMER | -
L-Isoleucine:tRNA(Ile) ligase (AMP-forming) | H(+) + diphosphate(3-) + AMP + L-isoleucyl-tRNA(Ile) ⇌ L-isoleucine zwitterion + ATP + tRNA(Ile) | intracellular | 6.1.1.5 | A363_00021 | -
L-Histidine:tRNA(His) ligase (AMP-forming) | H(+) + diphosphate(3-) + AMP + L-histidyl-tRNA(His) ⇌ L-histidine zwitterion + ATP + tRNA(His) | intracellular | 6.1.1.21 | A363_00585 or MetaCyc_GJU4_574_MONOMER | -
L-Phenylalanine:tRNA(Ala) ligase (AMP-forming) | H(+) + diphosphate(3-) + AMP + L-phenylalanyl-tRNA(Phe) ⇌ ATP + tRNA(Phe) + L-phenylalanine | intracellular | 6.1.1.20 | A363_00512 or A363_00901 or MetaCyc_GJU4_505_MONOMER or MetaCyc_GJU4_890_MONOMER | -
L-Arginine:tRNA(Arg) ligase (AMP-forming) | 2 H(+) + diphosphate(3-) + AMP + Arg-tRNA(Arg) ⇌ ATP + L-argininium(1+) + tRNA(Arg) | intracellular | 6.1.1.19 | A363_00488 or MetaCyc_GJU4_481_MONOMER | -
glycine:tRNA(Gly) ligase (AMP-forming) | H(+) + diphosphate(3-) + AMP + glycyl-tRNA(Gly) ⇌ glycine + ATP + tRNA(Gly) | intracellular | 6.1.1.14 | A363_00857 or MetaCyc_GJU4_846_MONOMER | -
L-Serine:tRNA(Ser) ligase (AMP-forming) | H(+) + diphosphate(3-) + AMP + L-seryl-tRNA(Ser) ⇌ ATP + L-serine + tRNA(Ser) | intracellular | 6.1.1.11 | A363_00783 or MetaCyc_GJU4_770_MONOMER | -
L-serine:tRNASec ligase (AMP-forming) | H(+) + ATP + L-serine + tRNA(Sec) ⇌ diphosphate(3-) + AMP + L-seryl-tRNA(Sec) | intracellular | 6.1.1.11 | A363_00783 or MetaCyc_GJU4_770_MONOMER | -
L-Valine:tRNAVal ligase (AMP-forming) | H(+) + diphosphate(3-) + AMP + L-valyl-tRNA(Val) ⇌ L-valine zwitterion + ATP + tRNA(Val) | intracellular | 6.1.1.9 | A363_00319 or MetaCyc_GJU4_316_MONOMER | -
L-Alanine:tRNA(Ala) ligase (AMP-forming) | H(+) + diphosphate(3-) + AMP + Ala-tRNA(Ala) ⇌ ATP + L-alanine zwitterion + tRNA(Ala) | intracellular | 6.1.1.7 | A363_00807 or MetaCyc_GJU4_794_MONOMER | -
L-Lysine:tRNALys ligase (AMP-forming) | H(+) + ATP + L-lysinium(1+) + MNXM95609 ⇌ diphosphate(3-) + AMP + L-lysyl-tRNA(Lys) | intracellular | 6.1.1.6 | A363_00843 or MetaCyc_GJU4_830_MONOMER | -
L-Leucine:tRNA(Leu) ligase (AMP-forming) | H(+) + diphosphate(3-) + AMP + Leu-tRNA(Leu) ⇌ L-leucine zwitterion + ATP + tRNA(Leu) | intracellular | 6.1.1.4 | A363_00224 or MetaCyc_GJU4_220_MONOMER | -
L-Threonine:tRNA(Thr) ligase (AMP-forming) | H(+) + diphosphate(3-) + AMP + L-threonyl-tRNA(Thr) ⇌ L-threonine zwitterion + ATP + tRNA(Thr) | intracellular | 6.1.1.3 | A363_00623 or MetaCyc_GJU4_612_MONOMER | -
L-Tryptophan -tRNA(Trp) ligase (AMP-forming) | H(+) + diphosphate(3-) + AMP + L-tryptophyl-tRNA(Trp) ⇌ ATP + tRNA(Trp) + L-tryptophan zwitterion | intracellular | 6.1.1.2 | A363_00627 or MetaCyc_GJU4_616_MONOMER | -
L-Tyrosine:tRNA(Tyr) ligase (AMP-forming) | H(+) + diphosphate(3-) + AMP + L-tyrosyl-tRNA(Tyr) ⇌ ATP + L-tyrosine zwitterion + tRNA(Tyr) | intracellular | 6.1.1.1 | A363_00066 or MetaCyc_GJU4_66_MONOMER | -
L-proline:tRNA(Pro) ligase (AMP-forming) | H(+) + diphosphate(3-) + AMP + L-prolyl-tRNA(Pro) ⇌ L-proline + ATP + tRNA(Pro) | intracellular | 6.1.1.15 | A363_00421 or MetaCyc_GJU4_415_MONOMER | -
L-Glutamate:tRNA(Gln) ligase (AMP-forming) | H(+) + ATP + tRNA(Gln) + L-glutamate ⇌ diphosphate(3-) + AMP + L-glutamyl-tRNA(Glu) | intracellular | 6.1.1.24 | MetaCyc_GJU4_472_MONOMER | -

Genes: A363_00571, A363_00479, MetaCyc_GJU4_472_MONOMER, A363_00021, A363_00585, MetaCyc_GJU4_574_MONOMER, A363_00512, A363_00901, MetaCyc_GJU4_505_MONOMER, MetaCyc_GJU4_890_MONOMER, A363_00488, MetaCyc_GJU4_481_MONOMER, A363_00844, MetaCyc_GJU4_831_MONOMER, A363_00857, MetaCyc_GJU4_846_MONOMER, A363_00584, MetaCyc_GJU4_573_MONOMER, A363_00783, MetaCyc_GJU4_770_MONOMER, A363_00034, MetaCyc_GJU4_33_MONOMER, A363_00319, MetaCyc_GJU4_316_MONOMER, A363_00807, MetaCyc_GJU4_794_MONOMER, A363_00843, MetaCyc_GJU4_830_MONOMER, A363_00224, MetaCyc_GJU4_220_MONOMER, A363_00623, MetaCyc_GJU4_612_MONOMER, A363_00627, MetaCyc_GJU4_616_MONOMER, A363_00066, MetaCyc_GJU4_66_MONOMER, A363_00421, MetaCyc_GJU4_415_MONOMER, A363_00003, A363_00004, A363_00005, MetaCyc_GJU4_3_MONOMER

Subsystem: Aminoacyl-tRNA biosynthesis